De Novo Triacylglycerol Biosynthesis TG(18:2(9Z,12Z)/20:0/20:0) (SMP0066704, PW067714)

Organism: Mus musculus
Category: Metabolic

Summary:
A triglyceride (TG, triacylglycerol, TAG, or triacylglyceride) is an ester derived from glycerol and three fatty acids. Triglycerides are the main constituents of body fat in humans and other animals, as well as vegetable fat. They are also present in the blood to enable the bidirectional transference of adipose fat and blood glucose from the liver, and are a major component of human skin oils (Wikipedia). De novo biosynthesis of triglycerides is also known as the phosphatidic acid pathway, and it is mainly associated with the liver and adipose tissue. All membrane-localized enzymes are coloured dark green in the image. First, dihydroxyacetone phosphate (or glycerone phosphate) from glycolysis is used by the cytosolic enzyme glycerol-3-phosphate dehydrogenase [NAD(+)] to synthesize sn-glycerol 3-phosphate. Second, the mitochondrial outer membrane enzyme glycerol-3-phosphate acyltransferase esterifies an acyl-group to the sn-1 position of sn-glycerol 3-phosphate to form 1-acyl-sn-glycerol 3-phosphate (lysophosphatidic acid or LPA). The next three steps are localized to the endoplasmic reticulum membrane. The enzyme 1-acyl-sn-glycerol-3-phosphate acyltransferase converts LPA into phosphatidic acid (1,2-diacyl-sn-glycerol 3-phosphate) by esterifying an acyl-group to the sn-2 position of the glycerol backbone. Next, magnesium-dependent phosphatidate phosphatase catalyzes the conversion of phosphatidic acid into diacylglycerol. Last, the enzyme diacylglycerol O-acyltransferase synthesizes triacylglycerol from diacylglycerol and a fatty acyl-CoA.

Steps:
1. NADH + Dihydroxyacetone phosphate + Hydrogen Ion => NAD + Glycerol 3-phosphate; enzyme: Glycerol-3-phosphate dehydrogenase [NAD(+)], cytoplasmic (Gpd1)
2. Linoleoyl-CoA + Glycerol 3-phosphate => Coenzyme A + LPA(18:2(9Z,12Z)/0:0); enzyme: Glycerol-3-phosphate acyltransferase 1, mitochondrial (Gpam)
3. Transport: LPA(18:2(9Z,12Z)/0:0) [Mitochondrial Outer Membrane] => LPA(18:2(9Z,12Z)/0:0) [Endoplasmic Reticulum Membrane]
4. Eicosanoyl-CoA + LPA(18:2(9Z,12Z)/0:0) => Coenzyme A + PA(18:2(9Z,12Z)/20:0); enzyme: 1-acyl-sn-glycerol-3-phosphate acyltransferase beta (Agpat2)
5. PA(18:2(9Z,12Z)/20:0) + Water => DG(18:2(9Z,12Z)/20:0/0:0) + Phosphate; enzyme: Phosphatidate phosphatase LPIN1 (Lpin1)
6. Eicosanoyl-CoA + DG(18:2(9Z,12Z)/20:0/0:0) => Coenzyme A + TG(18:2(9Z,12Z)/20:0/20:0)[iso3]; enzyme: Diacylglycerol O-acyltransferase 1 (Dgat1)

Linked pathways:
Glycolysis via Dihydroxyacetone phosphate

Proteins:
Diacylglycerol O-acyltransferase 1 (Dgat1, Q9Z2A7); Glycerol-3-phosphate acyltransferase 1, mitochondrial (Gpam, Q61586); Phosphatidate phosphatase LPIN1 (Lpin1, Q91ZP3); 1-acyl-sn-glycerol-3-phosphate acyltransferase beta (Agpat2, Q8K3K7); Glycerol-3-phosphate dehydrogenase [NAD(+)], cytoplasmic (Gpd1, P13707)

Metabolites:
Coenzyme A; DG(18:2(9Z,12Z)/20:0/0:0); Dihydroxyacetone phosphate; Eicosanoyl-CoA; Glycerol 3-phosphate; Hydrogen Ion; LPA(18:2(9Z,12Z)/0:0); Linoleoyl-CoA; NAD; NADH; PA(18:2(9Z,12Z)/20:0); Phosphate; TG(18:2(9Z,12Z)/20:0/20:0)[iso3]; Water